De Novo Triacylglycerol Biosynthesis TG(i-24:0/17:0/a-21:0) (SMP0149538)

Organism: Mus musculus
Category: Metabolite Pathway / Metabolic

Summary:
A triglyceride (TG, triacylglycerol, TAG, or triacylglyceride) is an ester derived from glycerol and three fatty acids. Triglycerides are the main constituents of body fat in humans and other animals, as well as vegetable fat. They are also present in the blood to enable the bidirectional transference of adipose fat and blood glucose from the liver, and are a major component of human skin oils. (Wikipedia) De novo biosynthesis of triglycerides is also known as the phosphatidic acid pathway, and it is mainly associated with the liver and adipose tissue. All membrane-localized enzymes are coloured dark green in the image. First, dihydroxyacetone phosphate (or glycerone phosphate) from glycolysis is used by the cytosolic enzyme glycerol-3-phosphate dehydrogenase [NAD(+)] to synthesize sn-glycerol 3-phosphate. Second, the mitochondrial outer membrane enzyme glycerol-3-phosphate acyltransferase esterifies an acyl-group to the sn-1 position of sn-glycerol 3-phosphate to form 1-acyl-sn-glycerol 3-phosphate (lysophosphatidic acid or LPA). The next three steps are localized to the endoplasmic reticulum membrane. The enzyme 1-acyl-sn-glycerol-3-phosphate acyltransferase converts LPA into phosphatidic acid (1,2-diacyl-sn-glycerol 3-phosphate) by esterifying an acyl-group to the sn-2 position of the glycerol backbone. Next, magnesium-dependent phosphatidate phosphatase catalyzes the conversion of phosphatidic acid into diacylglycerol. Last, the enzyme diacylglycerol O-acyltransferase synthesizes triacylglycerol from diacylglycerol and a fatty acyl-CoA.

Reactions among these elements:
1. Dihydroxyacetone phosphate + NADH => Glycerol 3-phosphate + NAD; enzyme: Glycerol-3-phosphate dehydrogenase [NAD(+)], cytoplasmic (Gpd1)
2. Isotetracosanoyl-CoA + Glycerol 3-phosphate => Coenzyme A + LysoPA(i-24:0/0:0); enzyme: Glycerol-3-phosphate acyltransferase (Gpam)
3. LysoPA(i-24:0/0:0) + Heptadecanoyl-CoA => Coenzyme A + PA(i-24:0/17:0); enzyme: 1-Acyl-sn-glycerol-3-phosphate acyltransferase (Agpat2)
4. PA(i-24:0/17:0) + Water => DG(i-24:0/17:0/0:0) + Phosphate; enzyme: Phosphatidate phosphatase (Lpin1)
5. DG(i-24:0/17:0/0:0) + Anteisoheneicosanoyl-CoA => TG(i-24:0/17:0/a-21:0) + Coenzyme A; enzyme: Diacylglycerol O-acyltransferase

Proteins:
Glycerol-3-phosphate dehydrogenase [NAD(+)], cytoplasmic (Gpd1, P13707)

Metabolites:
Anteisoheneicosanoyl-CoA; Coenzyme A; DG(i-24:0/17:0/0:0); Dihydroxyacetone phosphate; Glycerol 3-phosphate; Heptadecanoyl-CoA; Hydrogen Ion; Isotetracosanoyl-CoA; LysoPA(i-24:0/0:0); NAD; NADH; PA(i-24:0/17:0); Phosphate; TG(i-24:0/17:0/a-21:0); Water

References:
PMID 3027100, PMID 3755721, PMID 3015943, PMID 1721057, PMID 16682971, PMID 16141072, PMID 9299423, PMID 14656967, PMID 15367102, PMID 11792863, PMID 11138012, PMID 9789033